EMBL GEMs Bacillus thuringiensis serovar konkukian str 97 27: genome-scale metabolic model of Bacillus thuringiensis serovar konkukian str 97 27
Built automatically with CarveMe from the RefSeq genome (Machado et al. 2018, PMID 30192979).

The model has 1659 reactions, 1168 metabolites and 968 genes. Metabolites by compartment: cytosol 781, extracellular space 196, periplasm 191.
The model file names no subsystems; reactions are grouped by the subsystem or pathway that their identifiers have in BiGG, VMH, KEGG or MetaCyc, so a group may be only a fragment of its pathway.

Subsystems (reactions, genes):
- Exchange and demand reactions: 199, 0
- Transport, Inner Membrane: 122, 62
- Transport: 110, 135
- Nucleotide Salvage Pathway: 108, 66
- Cell Envelope Biosynthesis: 107, 44
- Cofactor and Prosthetic Group Biosynthesis: 101, 118
- Glycerophospholipid metabolism: 100, 15
- Transport, Outer Membrane Porin: 81, 2
- Alternate Carbon Metabolism: 68, 64
- Transport, extracellular: 51, 55
- Membrane Lipid Metabolism: 38, 18
- Arginine and proline metabolism: 31, 41
- Amino acids and related molecules: 25, 22
- Murein Recycling: 22, 11
- Tyrosine, Tryptophan, and Phenylalanine Metabolism: 22, 22
- Glycolysis / Gluconeogenesis: 20, 31
- Reactions with no subsystem: 20, 19
- Valine, leucine, and isoleucine metabolism: 19, 17
- Methionine Metabolism: 19, 15
- Inorganic Ion Transport and Metabolism: 19, 10
- Purine and Pyrimidine Biosynthesis: 18, 20
- Carbohydrates and related molecules: 16, 13
- Transport, Outer Membrane: 13, 2
- Nucleotides and nucleic acids: 13, 8
- Cysteine Metabolism: 13, 17
- Threonine and Lysine Metabolism: 13, 19
- Histidine metabolism: 12, 12
- Oxidative Phosphorylation: 11, 17
- Murein Biosynthesis: 11, 8
- Pyruvate metabolism: 10, 9
- Citric Acid Cycle: 10, 15
- Alanine and Aspartate Metabolism: 10, 19
- Glycine and Serine Metabolism: 10, 12
- Pentose phosphate pathway: 10, 13
- Folate Metabolism: 9, 10
- Nitrogen metabolism: 8, 4
- Phosphate and sulfur: 8, 2
- Lipids: 7, 13
- Valine, leucine and isoleucine degradation: 7, 9
- Anaplerotic Reactions: 7, 9
- Amino Acid Metabolism: 6, 6
- Aromatic Compounds Degradation, B Ketoadipate pathway: 5, 1
- Coenzymes and prosthetic groups: 5, 6
- Methylglyoxal Metabolism: 5, 9
- Membrane bioenergetics: 5, 15
- Pyrimidine metabolism: 5, 7
- PHAs Metabolism: 4, 1
- 4 hydroxyphenylacetate catabolism: 4, 2
- Nucleotide Metabolism: 4, 4
- Butanoate metabolism: 4, 5
- Purine metabolism: 4, 4
- Galactose metabolism: 4, 1
- NAD Metabolism: 4, 3
- Lipopolysaccharide Biosynthesis / Recycling: 4, 0
- Tyrosine metabolism: 3, 1
- Fatty Acid Degradation: 3, 9
- Lysine biosynthesis: 3, 2
- Glycerolipid metabolism: 3, 6
- Fatty acid activation: 3, 4
- Fatty Acid Metabolism: 3, 0
- TCA cycle: 3, 5
- Glutamate metabolism: 3, 4
- Glyoxylate and dicarboxylate metabolism: 3, 3
- Glyoxylate Metabolism: 3, 2
- Propanoate metabolism: 2, 3
- Tryptophan metabolism: 2, 3
- Sulfur metabolism: 2, 1
- Glycine, serine and threonine metabolism: 2, 3
- Starch and sucrose metabolism: 2, 3
- Aromatic Compound degradation: 2, 1
- Other Amino Acid Metabolism: 2, 2
- Folate biosynthesis: 2, 2
- Riboflavin metabolism: 2, 2
- Fructose and mannose metabolism: 2, 4
- Respiratory chain: 2, 1
- Fatty acid synthesis: 2, 6
- Biomass and maintenance functions: 2, 3
- Respiration: 2, 2
- Ubiquinone and other terpenoid-quinone biosynthesis: 1, 1
- Benzoate degradation: 1, 1
- Carbohydrate Metabolism: 1, 1
- Vitamins & Cofactor Biosynthesis: 1, 2
- Alternate Carbon, Butanediol Metabolism: 1, 7
- Purine metabolism (De novo): 1, 2
- Stickland Reaction: 1, 1
- Redox Metabolism: 1, 1
- Phenylalanine, tyrosine and tryptophan biosynthesis: 1, 2
- ATP-driven transport: 1, 3
- ARG transport: 1, 1
- Methane metabolism: 1, 2
- Energy Metabolism: 1, 0
- Photosynthesis: 1, 0
- One carbon pool by folate: 1, 2
- Putative Transporters: 1, 1
- Glutathione metabolism: 1, 1
- Nitrite metabolism: 1, 1
- Terpenoid backbone biosynthesis: 1, 1
- Central Metabolism: 1, 1
- Fatty acid elongation: 1, 5
- Inositol phosphate metabolism: 1, 0
- 1 2 Propanediol Catabolism: 1, 1
- Inositol Metabolism: 1, 1
- Wood Ljungadhl Pathway: 1, 0
- Nicotinate and nicotinamide metabolism: 1, 1
- Nitrate Reduction Pathway: 1, 0
- Photorespiration/Glyoxylate Degredation: 1, 2
- Aromatic Acid Breakdown: 1, 1
- Vitamins and Cofactor Biosynthesis: 1, 1
- Starch metabolism: 1, 1
- Raffinose Metabolism: 1, 1
- Nucleotides: 1, 1
- Alanine, aspartate and glutamate metabolism: 1, 1
- Oxidoreduction of electron transfer metabolites: 1, 1
- FUM transport: 1, 1
- Lipopolysaccharide biosynthesis: 1, 1
- Cofactor and Prosthetic Group Metabolism: 1, 2
- Thiamine metabolism: 1, 2
- Aminosugar metabolism: 1, 1

Biomass reaction Biomass reaction: 0.000215957 10-Formyltetrahydrofolate + 0.497466 L-Alanine + 0.000215957 S-Adenosyl-L-methionine + 0.286451 L-Arginine + 0.233442 L-Asparagine + 0.233442 L-Aspartate + 52.4155 ATP + 0.00504062 Calcium + 0.00504062 Chloride + 0.000557809 Coenzyme A + 9.68419e-05 Co2+ + 0.129292 CTP + 0.000686609 Cu2+ + 0.0886878 L-Cysteine + 0.0253397 DATP + 0.0261638 DCTP + 0.0261638 DGTP + 0.0253397 DTTP + 0.000215957 Flavin adenine dinucleotide oxidized + 0.00650293 Fe2+ + 0.00756142 Fe3+ + 0.254849 L-Glutamine + 0.254849 L-Glutamate + 0.59329 Glycine + 0.208303 GTP + 47.0666 H2O + 0.0917461 L-Histidine + 0.281354 L-Isoleucine + 0.189029 Potassium + 0.436303 L-Leucine + 0.332324 L-Lysine + 0.148832 L-Methionine + 0.00840103 Magnesium + 0.000215957 5,10-Methylenetetrahydrofolate + 0.000669178 Mn2+ + 9.68419e-05 Menaquinol 8 + 0.00177318 Nicotinamide adenine dinucleotide + 0.000432883 Nicotinamide adenine dinucleotide phosphate + 0.179414 L-Phenylalanine + 0.214074 L-Proline + 0.000215957 Pyridoxal 5'-phosphate + 0.000215957 Riboflavin + 0.208977 L-Serine + 0.004201 Sulfate + 0.000215957 5,6,7,8-Tetrahydrofolate + 0.000215957 Thiamine diphosphate + 0.245675 L-Threonine + 0.0550478 L-Tryptophan + 0.133541 L-Tyrosine + 0.0968419 Undecaprenyl-diphospho-N-acetylmuramoyl-(N-acetylglucosamine)-L-ala-D-glu-meso-2,6-diaminopimeloyl-D-ala-D-ala + 0.139553 UTP + 0.409798 L-Valine + 0.000330231 Zinc => 52.2462 ADP + 52.2462 H+ + 52.242 Phosphate + 0.749462 Diphosphate